A KEGG organism pathway
Organism: Gordonia sp. 135 (Prokaryotes > Bacteria > Actinomycetota > Gordonia)
Derived from the reference map by orthology, which does not show that the pathway is active here.
Only part of this genome's gene assignments is listed here.

Reactions
L-Tyrosine <=> 3-(4-Hydroxyphenyl)pyruvate. L-Tyrosine + 2-Oxoglutarate <=> 3-(4-Hydroxyphenyl)pyruvate + L-Glutamate (R00734, EC 2.6.1.9). Catalysed by histidinol-phosphate aminotransferase: hisC (GKZ92_01560), GKZ92_06415, GKZ92_09370, GKZ92_14875.
Prephenate => 3-(4-Hydroxyphenyl)pyruvate. Prephenate + NAD+ <=> 3-(4-Hydroxyphenyl)pyruvate + CO2 + NADH + H+ (R01728, EC 1.3.1.12). Catalysed by prephenate dehydrogenase: GKZ92_01590.

The pathway described above: Novobiocin biosynthesis - Gordonia sp. 135
KEGG pathway god00401
Class: Metabolism > Biosynthesis of other secondary metabolites
